Organism: Rattus norvegicus
Category: Metabolite Pathway / Metabolic

Description:
A triglyceride (TG, triacylglycerol, TAG, or triacylglyceride) is an ester derived from glycerol and three fatty acids. Triglycerides are the main constituents of body fat in humans and other animals, as well as vegetable fat. They are also present in the blood to enable the bidirectional transference of adipose fat and blood glucose from the liver, and are a major component of human skin oils (Wikipedia). De novo biosynthesis of triglycerides is also known as the phosphatidic acid pathway, and it is mainly associated with the liver and adipose tissue. All membrane-localized enzymes are coloured dark green in the image. First, dihydroxyacetone phosphate (or glycerone phosphate) from glycolysis is used by the cytosolic enzyme glycerol-3-phosphate dehydrogenase [NAD(+)] to synthesize sn-glycerol 3-phosphate. Second, the mitochondrial outer membrane enzyme glycerol-3-phosphate acyltransferase esterifies an acyl-group to the sn-1 position of sn-glycerol 3-phosphate to form 1-acyl-sn-glycerol 3-phosphate (lysophosphatidic acid or LPA). The next three steps are localized to the endoplasmic reticulum membrane. The enzyme 1-acyl-sn-glycerol-3-phosphate acyltransferase converts LPA into phosphatidic acid (1,2-diacyl-sn-glycerol 3-phosphate) by esterifying an acyl-group to the sn-2 position of the glycerol backbone. Next, magnesium-dependent phosphatidate phosphatase catalyzes the conversion of phosphatidic acid into diacylglycerol. Last, the enzyme diacylglycerol O-acyltransferase synthesizes triacylglycerol from diacylglycerol and a fatty acyl-CoA.

Reactions and transport:
1. NADH + Dihydroxyacetone phosphate + Hydrogen Ion => NAD + Glycerol 3-phosphate; enzyme: Glycerol-3-phosphate dehydrogenase [NAD(+)], cytoplasmic (Gpd1l)
2. Oleoyl-CoA + Glycerol 3-phosphate => Coenzyme A + LPA(18:1(9Z)/0:0); enzyme: Glycerol-3-phosphate acyltransferase 2, mitochondrial (Gpat2)
3. Transport: LPA(18:1(9Z)/0:0) [Mitochondrial Outer Membrane] => LPA(18:1(9Z)/0:0) [Endoplasmic Reticulum Membrane]
4. LPA(18:1(9Z)/0:0) + Dihomo-gamma-Linolenoyl-CoA => Coenzyme A + PA(18:1(9Z)/20:3(8Z,11Z,14Z)); enzyme: 1-acylglycerol-3-phosphate O-acyltransferase 1
5. Water + PA(18:1(9Z)/20:3(8Z,11Z,14Z)) => DG(18:1(9Z)/20:3(8Z,11Z,14Z)/0:0) + Phosphate; enzyme: Lipin 2
6. DG(18:1(9Z)/20:3(8Z,11Z,14Z)/0:0) + Osbondoyl-CoA => Coenzyme A + TG(18:1(9Z)/20:3(8Z,11Z,14Z)/22:5(4Z,7Z,10Z,13Z,16Z)); enzyme: Diacylglycerol O-acyltransferase (Dgat1)

Linked pathways:
Glycolysis via Dihydroxyacetone phosphate

Proteins:
Glycerol-3-phosphate dehydrogenase [NAD(+)] (Gpd1l, D3ZAP9); Glycerol-3-phosphate acyltransferase 2, mitochondrial (Gpat2, D3ZI76); 1-acylglycerol-3-phosphate O-acyltransferase 1; Lipin 2; Diacylglycerol O-acyltransferase 1 (Dgat1, Q9ERM3)

Metabolites:
Coenzyme A; DG(18:1(9Z)/20:3(8Z,11Z,14Z)/0:0); Dihomo-gamma-Linolenoyl-CoA; Dihydroxyacetone phosphate; Glycerol 3-phosphate; Hydrogen Ion; LPA(18:1(9Z)/0:0); NAD; NADH; Oleoyl-CoA; Osbondoyl-CoA; PA(18:1(9Z)/20:3(8Z,11Z,14Z)); Phosphate; TG(18:1(9Z)/20:3(8Z,11Z,14Z)/22:5(4Z,7Z,10Z,13Z,16Z)); Water

References:
PMID 15057822, PMID 22673903

Pathway: De Novo Triacylglycerol Biosynthesis TG(18:1(9Z)/20:3(8Z,11Z,14Z)/22:5(4Z,7Z,10Z,13Z,16Z)) (SMP0090568, PW091588)